One subsystem of E_coli_iJO1366_cytosolic_SCC (ankueken/SCC), a genome-scale metabolic model of Escherichia coli str. K-12 substr. MG1655: 19 reactions and 15 genes.

- 2-Dehydro-3-deoxy-D-gluconate 6-phosphate -> Glyceraldehyde 3-phosphate + Pyruvate in the cytosol. 2-dehydro-3-deoxy-phosphogluconate aldolase (EC 4.1.2.14), encoded by eda.
- Glyceraldehyde 3-phosphate + Sedoheptulose 7-phosphate -> D-Erythrose 4-phosphate + D-Fructose 6-phosphate in the cytosol. transaldolase (EC 2.2.1.2), encoded by talA or talB.
- Dihydroxyacetone phosphate + D-Erythrose 4-phosphate -> Sedoheptulose 1,7-bisphosphate in the cytosol. Sedoheptulose 1,7-bisphosphate D-glyceraldehyde-3-phosphate-lyase (EC 4.1.2.13), encoded by fbaA.
- Sedoheptulose 1,7-bisphosphate -> Dihydroxyacetone phosphate + D-Erythrose 4-phosphate in the cytosol. Sedoheptulose 1,7-bisphosphate D-glyceraldehyde-3-phosphate-lyase (EC 4.1.2.13), encoded by fbaA.
- D-Erythrose 4-phosphate + D-Fructose 6-phosphate -> Glyceraldehyde 3-phosphate + Sedoheptulose 7-phosphate in the cytosol. transaldolase (EC 2.2.1.2), encoded by talA or talB.
- Glyceraldehyde 3-phosphate + Sedoheptulose 7-phosphate -> alpha-D-Ribose 5-phosphate + D-Xylulose 5-phosphate in the cytosol. transketolase (EC 2.2.1.1), encoded by tktA or tktB.
- alpha-D-Ribose 5-phosphate -> D-Ribulose 5-phosphate in the cytosol. ribose-5-phosphate isomerase (EC 5.3.1.6), encoded by rpiA or rpiB.
- D-Ribulose 5-phosphate -> D-Xylulose 5-phosphate in the cytosol. ribulose 5-phosphate 3-epimerase (EC 5.1.3.1), encoded by sgcE or rpe.
- D-Xylulose 5-phosphate -> D-Ribulose 5-phosphate in the cytosol. ribulose 5-phosphate 3-epimerase (EC 5.1.3.1), encoded by sgcE or rpe.
- D-Ribulose 5-phosphate -> alpha-D-Ribose 5-phosphate in the cytosol. ribose-5-phosphate isomerase (EC 5.3.1.6), encoded by rpiA or rpiB.
- alpha-D-Ribose 5-phosphate + D-Xylulose 5-phosphate -> Glyceraldehyde 3-phosphate + Sedoheptulose 7-phosphate in the cytosol. transketolase (EC 2.2.1.1), encoded by tktA or tktB.
- D-Fructose 6-phosphate + Glyceraldehyde 3-phosphate -> D-Erythrose 4-phosphate + D-Xylulose 5-phosphate in the cytosol. transketolase (EC 2.2.1.1), encoded by tktA or tktB.
- D-Erythrose 4-phosphate + D-Xylulose 5-phosphate -> D-Fructose 6-phosphate + Glyceraldehyde 3-phosphate in the cytosol. transketolase (EC 2.2.1.1), encoded by tktA or tktB.
- ATP + Sedoheptulose 7-phosphate -> ADP + H+ + Sedoheptulose 1,7-bisphosphate in the cytosol. phosphofructokinase (s7p) (EC 2.7.1.11), encoded by pfkA.
- 6-Phospho-D-gluconate -> 2-Dehydro-3-deoxy-D-gluconate 6-phosphate + H2O in the cytosol. 6-phosphogluconate dehydratase (EC 4.2.1.12), encoded by edd.
- D-Glucose 6-phosphate + NADP+ -> 6-phospho-D-glucono-1,5-lactone + H+ + NADPH in the cytosol. glucose 6-phosphate dehydrogenase (EC 1.1.1.49), encoded by zwf.
- 6-phospho-D-glucono-1,5-lactone + H+ + NADPH -> D-Glucose 6-phosphate + NADP+ in the cytosol. glucose 6-phosphate dehydrogenase (EC 1.1.1.49), encoded by zwf.
- 6-phospho-D-glucono-1,5-lactone + H2O -> 6-Phospho-D-gluconate + H+ in the cytosol. 6-phosphogluconolactonase (EC 3.1.1.31), encoded by pgl.
- 6-Phospho-D-gluconate + NADP+ -> CO2 + NADPH + D-Ribulose 5-phosphate in the cytosol. phosphogluconate dehydrogenase (EC 1.1.1.44), encoded by gnd.

Subsystem: Pentose Phosphate Pathway